Sulfur metabolism in Helicobacter pylori Hp A 17
Subsystem of AGORA2 Helicobacter pylori Hp A 17, a genome-scale metabolic model of Helicobacter pylori Hp A 17, version 2.01. It holds 5 reactions and 8 genes.
Reactions are grouped by the subsystem they have in other AGORA2 strains.

1. S-Alkyl-L-cysteine S-oxide alkyl-sulfenate-lyase (ACOASL)
   S-Alkyl-L-cysteine S-oxide <=> 2-aminoacrylic acid + Alkyl sulfenate  (cytoplasm)
   Genes: WP_000551113.1

2. thiol-containing-reductant:hydroperoxide oxidoreductase (H2O2OR)
   2 Aryl thiol + Hydroperoxide <=> H2O + alcohol + Oxidized thiol-containing reductant (R-S-S-R)  (cytoplasm)
   Genes: WP_000412949.1 or WP_000961643.1

3. 2-mercaptoethanesulfonate,acetoacetate:NADP+ oxidoreductase (MESAAOR)
   Acetoacetate + Coenzyme M + NADP+ <=> CO2 + NADPH + 2-(2-Oxopropylthio)ethanesulfonate  (cytoplasm)
   Genes: WP_000564459.1

4. Thioredoxin reductase (EC 1.8.1.9) (TRDRr)
   H+ + NADPH + Oxidized thioredoxin <=> NADP+ + Reduced thioredoxin  (cytoplasm)
   Genes: AYS14_RS04315

5. Thiosulfate thiol sulfurtransferase (TSULST)
   2 Reduced glutathione + thiosulfate(2-) <=> Oxidized glutathione + Hydrogen sulfide + Sulfite  (cytoplasm)
   Genes: AYS14_RS05425 or AYS14_RS01495 or WP_001147561.1

Genes: WP_000551113.1, WP_000412949.1, WP_000961643.1, WP_000564459.1, AYS14_RS04315, AYS14_RS05425, AYS14_RS01495, WP_001147561.1